Lipoic acid metabolism in Synechocystis sp. PCC 6803
Subsystem of Path2Models BMID000000142694, a genome-scale metabolic model of Synechocystis sp. PCC 6803. It holds 6 reactions and 4 genes.
The model assigns no subsystems; reactions are grouped by the KEGG pathway of their KEGG reaction, so a group may be only a fragment of its pathway. Arrows are two-way because the pipeline did not curate directions.

1. R07771, EC 2.7.7.63
   AMP + a [lipoyl-carrier protein] N6-lipoyl-L-lysine ⇌ lipoyl-AMP(1-) + apoprotein  (intracellular)
   Genes: MYO_115660

2. ATP:lipoate adenylyltransferase, EC 2.7.7.63
   H(+) + lipoate + ATP ⇌ diphosphate(3-) + lipoyl-AMP(1-)  (intracellular)
   Genes: MYO_115660

3. lipoyl-[acp]:protein N6-lipoyltransferase, EC 2.3.1.181
   holo-[acyl-carrier protein] + a [lipoyl-carrier protein] N6-lipoyl-L-lysine ⇌ Lipoyl-[acp] + apoprotein  (intracellular)
   Genes: MYO_120710

4. octanoyl-[acp]:sulfur sulfurtransferase, EC 2.8.1.8
   2 5'-deoxyadenosine + 2 L-methionine zwitterion + Lipoyl-[acp] ⇌ 2 S-adenosyl-L-methionine + 2 a sulfur acceptor + octanoyl-[acyl-carrier protein]  (intracellular)
   Genes: MYO_110470 or MYO_14280

5. protein N6-(octanoyl)lysine:sulfur sulfurtransferase, EC 2.8.1.8
   2 5'-deoxyadenosine + 2 L-methionine zwitterion + a [lipoyl-carrier protein] N6-lipoyl-L-lysine ⇌ 2 S-adenosyl-L-methionine + Protein N6-(octanoyl)lysine + 2 a sulfur acceptor  (intracellular)
   Genes: MYO_110470 or MYO_14280

6. octanoyl-[acp]:protein N6-octanoyltransferase, EC 2.3.1.181
   apoprotein + octanoyl-[acyl-carrier protein] ⇌ Protein N6-(octanoyl)lysine + holo-[acyl-carrier protein]  (intracellular)
   Genes: MYO_120710